Pathway: Biosynthesis of secondary metabolites - Sphingopyxis fribergensis (part 1 of 3)
KEGG pathway sphk01110
Organism: Sphingopyxis fribergensis (Prokaryotes > Bacteria > Alphaproteobacteria > Sphingopyxis)
Genes are placed on KEGG's reference pathway by orthology. The organism may not use every step.
Class: Pathway map

## Valine/isoleucine biosynthesis, pyruvate => valine / 2-oxobutanoate => isoleucine (module M00019, complete in this genome)
Step 1: Pyruvate <=> (S)-2-Acetolactate. (S)-2-Acetolactate + CO2 <=> 2 Pyruvate (R00226, EC 2.2.1.6). Catalysed by acetolactate synthase I/II/III large subunit: SKP52_04875, ilvI (SKP52_12115); acetolactate synthase I/III small subunit: ilvH (SKP52_12120).
Step 2: (S)-2-Acetolactate <=> 3-Hydroxy-3-methyl-2-oxobutanoic acid (R05071, EC 1.1.1.86). Catalysed by ketol-acid reductoisomerase: ilvC (SKP52_12125).
Step 3: 3-Hydroxy-3-methyl-2-oxobutanoic acid <=> (R)-2,3-Dihydroxy-3-methylbutanoate. (R)-2,3-Dihydroxy-3-methylbutanoate + NADP+ <=> 3-Hydroxy-3-methyl-2-oxobutanoic acid + NADPH + H+ (R04440, EC 1.1.1.86). Catalysed by ketol-acid reductoisomerase: ilvC.
- Alternative to steps 2-3: (S)-2-Acetolactate => (R)-2,3-Dihydroxy-3-methylbutanoate. (R)-2,3-Dihydroxy-3-methylbutanoate + NADP+ <=> (S)-2-Acetolactate + NADPH + H+ (R04439, EC 1.1.1.86). Catalysed by ketol-acid reductoisomerase: ilvC.
Step 4: (R)-2,3-Dihydroxy-3-methylbutanoate <=> 3-Methyl-2-oxobutanoic acid. (R)-2,3-Dihydroxy-3-methylbutanoate <=> 3-Methyl-2-oxobutanoic acid + H2O (R04441, EC 4.2.1.9). Catalysed by dihydroxy-acid dehydratase: ilvD (SKP52_09130).
Step 5: 3-Methyl-2-oxobutanoic acid <=> L-Valine. L-Valine + 2-Oxoglutarate <=> 3-Methyl-2-oxobutanoic acid + L-Glutamate (R01214, EC 2.6.1.42). Catalysed by branched-chain amino acid aminotransferase: ilvE (SKP52_03830).
Step 6: New starting compound: 2-Oxobutanoate <=> (S)-2-Aceto-2-hydroxybutanoate. Pyruvate + 2-Oxobutanoate <=> (S)-2-Aceto-2-hydroxybutanoate + CO2 (R08648, EC 2.2.1.6). Catalysed by acetolactate synthase I/II/III large subunit: SKP52_04875, ilvI; acetolactate synthase I/III small subunit: ilvH.
Step 7: (S)-2-Aceto-2-hydroxybutanoate <=> (R)-3-Hydroxy-3-methyl-2-oxopentanoate (R05069, EC 1.1.1.86). Catalysed by ketol-acid reductoisomerase: ilvC.
Step 8: (R)-3-Hydroxy-3-methyl-2-oxopentanoate <=> (R)-2,3-Dihydroxy-3-methylpentanoate. (R)-2,3-Dihydroxy-3-methylpentanoate + NADP+ <=> (R)-3-Hydroxy-3-methyl-2-oxopentanoate + NADPH + H+ (R05068, EC 1.1.1.86). Catalysed by ketol-acid reductoisomerase: ilvC.
Step 9: (R)-2,3-Dihydroxy-3-methylpentanoate <=> (S)-3-Methyl-2-oxopentanoic acid. (R)-2,3-Dihydroxy-3-methylpentanoate <=> (S)-3-Methyl-2-oxopentanoic acid + H2O (R05070, EC 4.2.1.9). Catalysed by dihydroxy-acid dehydratase: ilvD.
Step 10: (S)-3-Methyl-2-oxopentanoic acid <=> L-Isoleucine. L-Isoleucine + 2-Oxoglutarate <=> (S)-3-Methyl-2-oxopentanoic acid + L-Glutamate (R02199, EC 2.6.1.42). Catalysed by branched-chain amino acid aminotransferase: ilvE.

## Histidine biosynthesis, PRPP => histidine (module M00026, complete in this genome)
Step 1: 5-Phospho-alpha-D-ribose 1-diphosphate <=> 1-(5-Phospho-D-ribosyl)-ATP. 1-(5-Phospho-D-ribosyl)-ATP + Diphosphate <=> ATP + 5-Phospho-alpha-D-ribose 1-diphosphate (R01071, EC 2.4.2.17). Catalysed by ATP phosphoribosyltransferase: hisG (SKP52_05365); ATP phosphoribosyltransferase regulatory subunit: hisZ (SKP52_04730).
Step 2: 1-(5-Phospho-D-ribosyl)-ATP <=> Phosphoribosyl-AMP. 1-(5-Phospho-D-ribosyl)-ATP + H2O <=> Phosphoribosyl-AMP + Diphosphate (R04035, EC 3.6.1.31). Catalysed by phosphoribosyl-ATP pyrophosphohydrolase: SKP52_19220.
Step 3: Phosphoribosyl-AMP <=> 5-(5-Phospho-D-ribosylaminoformimino)-1-(5-phosphoribosyl)-imidazole-4-carboxamide. Phosphoribosyl-AMP + H2O <=> 5-(5-Phospho-D-ribosylaminoformimino)-1-(5-phosphoribosyl)-imidazole-4-carboxamide (R04037, EC 3.5.4.19). Catalysed by phosphoribosyl-AMP cyclohydrolase: hisI (SKP52_10330).
Step 4: 5-(5-Phospho-D-ribosylaminoformimino)-1-(5-phosphoribosyl)-imidazole-4-carboxamide <=> N-(5'-Phospho-D-1'-ribulosylformimino)-5-amino-1-(5''-phospho-D-ribosyl)-4-imidazolecarboxamide (R04640, EC 5.3.1.16). Catalysed by phosphoribosylformimino-5-aminoimidazole carboxamide ribotide isomerase: hisA (SKP52_02175).
Step 5: N-(5'-Phospho-D-1'-ribulosylformimino)-5-amino-1-(5''-phospho-D-ribosyl)-4-imidazolecarboxamide <=> D-erythro-1-(Imidazol-4-yl)glycerol 3-phosphate. N-(5'-Phospho-D-1'-ribulosylformimino)-5-amino-1-(5''-phospho-D-ribosyl)-4-imidazolecarboxamide + L-Glutamine <=> D-erythro-1-(Imidazol-4-yl)glycerol 3-phosphate + 1-(5'-Phosphoribosyl)-5-amino-4-imidazolecarboxamide + L-Glutamate (R04558, EC 4.3.2.10). Catalysed by imidazole glycerol-phosphate synthase subunit HisF: hisF (SKP52_02180), SKP52_10550; imidazole glycerol-phosphate synthase subunit HisH: hisH (SKP52_02170), SKP52_10560.
Step 6: D-erythro-1-(Imidazol-4-yl)glycerol 3-phosphate <=> 3-(Imidazol-4-yl)-2-oxopropyl phosphate. D-erythro-1-(Imidazol-4-yl)glycerol 3-phosphate <=> 3-(Imidazol-4-yl)-2-oxopropyl phosphate + H2O (R03457, EC 4.2.1.19). Catalysed by imidazoleglycerol-phosphate dehydratase: hisB (SKP52_02165).
Step 7: 3-(Imidazol-4-yl)-2-oxopropyl phosphate <=> L-Histidinol phosphate. L-Histidinol phosphate + 2-Oxoglutarate <=> 3-(Imidazol-4-yl)-2-oxopropyl phosphate + L-Glutamate (R03243, EC 2.6.1.9). Catalysed by histidinol-phosphate aminotransferase: hisC (SKP52_20580).
Step 8: L-Histidinol phosphate <=> L-Histidinol. L-Histidinol phosphate + H2O <=> L-Histidinol + Orthophosphate (R03013, EC 3.1.3.15). Catalysed by histidinol-phosphatase: SKP52_21100.
Step 9: L-Histidinol <=> L-Histidinal. L-Histidinol + NAD+ <=> L-Histidinal + NADH + H+ (R03012, EC 1.1.1.23). Catalysed by histidinol dehydrogenase: hisD (SKP52_05370).
Step 10: L-Histidinal <=> L-Histidine. L-Histidinal + H2O + NAD+ <=> L-Histidine + NADH + H+ (R01163, EC 1.1.1.23). Catalysed by histidinol dehydrogenase: hisD.

## Shikimate pathway, phosphoenolpyruvate + erythrose-4P => chorismate (module M00022, complete in this genome)
Step 1: Phosphoenolpyruvate + D-Erythrose 4-phosphate <=> 2-Dehydro-3-deoxy-D-arabino-heptonate 7-phosphate. Phosphoenolpyruvate + D-Erythrose 4-phosphate + H2O <=> 2-Dehydro-3-deoxy-D-arabino-heptonate 7-phosphate + Orthophosphate (R01826, EC 2.5.1.54). Catalysed by 3-deoxy-7-phosphoheptulonate synthase: SKP52_03450.
Step 2: 2-Dehydro-3-deoxy-D-arabino-heptonate 7-phosphate <=> 3-Dehydroquinate. 2-Dehydro-3-deoxy-D-arabino-heptonate 7-phosphate <=> 3-Dehydroquinate + Orthophosphate (R03083, EC 4.2.3.4). Catalysed by 3-dehydroquinate synthase: aroB (SKP52_16220).
Step 3: 3-Dehydroquinate <=> 3-Dehydroshikimate. 3-Dehydroquinate <=> 3-Dehydroshikimate + H2O (R03084, EC 4.2.1.10). Catalysed by 3-dehydroquinate dehydratase II: SKP52_06495.
Step 4: 3-Dehydroshikimate <=> Shikimate. Shikimate + NADP+ <=> 3-Dehydroshikimate + NADPH + H+ (R02413, EC 1.1.1.25). Catalysed by shikimate dehydrogenase: aroE (SKP52_20805).
Step 5: Shikimate <=> Shikimate 3-phosphate. ATP + Shikimate <=> ADP + Shikimate 3-phosphate (R02412, EC 2.7.1.71). Catalysed by shikimate kinase: SKP52_16215.
Step 6: Shikimate 3-phosphate <=> 5-O-(1-Carboxyvinyl)-3-phosphoshikimate. Phosphoenolpyruvate + Shikimate 3-phosphate <=> Orthophosphate + 5-O-(1-Carboxyvinyl)-3-phosphoshikimate (R03460, EC 2.5.1.19). Catalysed by 3-phosphoshikimate 1-carboxyvinyltransferase: aroA (SKP52_11395).
Step 7: 5-O-(1-Carboxyvinyl)-3-phosphoshikimate <=> Chorismate. 5-O-(1-Carboxyvinyl)-3-phosphoshikimate <=> Chorismate + Orthophosphate (R01714, EC 4.2.3.5). Catalysed by chorismate synthase: aroC (SKP52_04990).

## Tryptophan biosynthesis, chorismate => tryptophan (module M00023, complete in this genome)
Step 1: Chorismate <=> Anthranilate. Chorismate + Ammonia <=> Anthranilate + Pyruvate + H2O (R00985, EC 4.1.3.27). Catalysed by anthranilate synthase component I: trpE (SKP52_09230); anthranilate synthase component II: trpG (SKP52_09240). Alternatively: Chorismate + L-Glutamine <=> Anthranilate + Pyruvate + L-Glutamate (R00986, EC 4.1.3.27). Catalysed by anthranilate synthase component I: trpE; anthranilate synthase component II: trpG.
Step 2: Anthranilate <=> N-(5-Phospho-D-ribosyl)anthranilate. N-(5-Phospho-D-ribosyl)anthranilate + Diphosphate <=> Anthranilate + 5-Phospho-alpha-D-ribose 1-diphosphate (R01073, EC 2.4.2.18). Catalysed by anthranilate phosphoribosyltransferase: trpD (SKP52_09245).
Step 3: N-(5-Phospho-D-ribosyl)anthranilate <=> 1-(2-Carboxyphenylamino)-1-deoxy-D-ribulose 5-phosphate (R03509, EC 5.3.1.24). Catalysed by phosphoribosylanthranilate isomerase: trpF (SKP52_09940).
Step 4: 1-(2-Carboxyphenylamino)-1-deoxy-D-ribulose 5-phosphate <=> Indoleglycerol phosphate. 1-(2-Carboxyphenylamino)-1-deoxy-D-ribulose 5-phosphate <=> Indoleglycerol phosphate + CO2 + H2O (R03508, EC 4.1.1.48). Catalysed by indole-3-glycerol phosphate synthase: trpC (SKP52_09250).
Step 5: Indoleglycerol phosphate <=> L-Tryptophan. L-Serine + Indoleglycerol phosphate <=> L-Tryptophan + D-Glyceraldehyde 3-phosphate + H2O (R02722, EC 4.2.1.20). Catalysed by tryptophan synthase alpha chain: trpA (SKP52_09950); tryptophan synthase beta chain: trpB (SKP52_09945).

## Glyoxylate cycle (module M00012, complete in this genome)
Step 1: Acetyl-CoA + Oxaloacetate <=> Citrate. Citrate + CoA <=> Acetyl-CoA + H2O + Oxaloacetate (R00351, EC 2.3.3.1). Catalysed by citrate synthase: ccsA (SKP52_09280).
Step 2: Citrate <=> cis-Aconitate. Citrate <=> cis-Aconitate + H2O (R01325, EC 4.2.1.3). Catalysed by aconitate hydratase: acn (SKP52_02835).
Step 3: cis-Aconitate <=> Isocitrate. Isocitrate <=> cis-Aconitate + H2O (R01900, EC 4.2.1.3). Catalysed by aconitate hydratase: acn.
Step 4: Isocitrate <=> Glyoxylate. Isocitrate <=> Succinate + Glyoxylate (R00479, EC 4.1.3.1). Catalysed by isocitrate/methylisocitrate lyase: SKP52_07400.
Step 5: Acetyl-CoA + Glyoxylate <=> (S)-Malate. (S)-Malate + CoA <=> Acetyl-CoA + H2O + Glyoxylate (R00472, EC 2.3.3.9). Catalysed by malate synthase: glcB (SKP52_15210).
Step 6: (S)-Malate <=> Oxaloacetate. (S)-Malate + NAD+ <=> Oxaloacetate + NADH + H+ (R00342, EC 1.1.1.37). Catalysed by malate dehydrogenase: mdh (SKP52_03330).

## Threonine biosynthesis, aspartate => homoserine => threonine (module M00018, complete in this genome)
Step 1: L-Aspartate <=> 4-Phospho-L-aspartate. ATP + L-Aspartate <=> ADP + 4-Phospho-L-aspartate (R00480, EC 2.7.2.4). Catalysed by aspartate kinase: lysC (SKP52_14360), SKP52_15810.
Step 2: 4-Phospho-L-aspartate <=> L-Aspartate 4-semialdehyde. L-Aspartate 4-semialdehyde + Orthophosphate + NADP+ <=> 4-Phospho-L-aspartate + NADPH + H+ (R02291, EC 1.2.1.11). Catalysed by aspartate-semialdehyde dehydrogenase: asd (SKP52_18155).
Step 3: L-Aspartate 4-semialdehyde <=> L-Homoserine. L-Homoserine + NAD+ <=> L-Aspartate 4-semialdehyde + NADH + H+ (R01773, EC 1.1.1.3). Catalysed by homoserine dehydrogenase: SKP52_21895. Alternatively: L-Homoserine + NADP+ <=> L-Aspartate 4-semialdehyde + NADPH + H+ (R01775, EC 1.1.1.3). Catalysed by homoserine dehydrogenase: SKP52_21895.
Step 4: L-Homoserine <=> O-Phospho-L-homoserine. ATP + L-Homoserine <=> ADP + O-Phospho-L-homoserine (R01771, EC 2.7.1.39). Catalysed by homoserine kinase type II: thrB (SKP52_09455).
Step 5: O-Phospho-L-homoserine <=> L-Threonine. O-Phospho-L-homoserine + H2O <=> L-Threonine + Orthophosphate (R01466, EC 4.2.3.1). Catalysed by threonine synthase: thrC (SKP52_06745).

## Lycopene biosynthesis, geranylgeranyl-PP => lycopene (module M00097, complete in this genome)
Step 1: Geranylgeranyl diphosphate <=> Prephytoene diphosphate. 2 Geranylgeranyl diphosphate <=> Diphosphate + Prephytoene diphosphate (R02065, EC 2.5.1.32). Catalysed by 15-cis-phytoene synthase: SKP52_02265.
Step 2: Prephytoene diphosphate <=> 15-cis-Phytoene. Prephytoene diphosphate <=> Diphosphate + 15-cis-Phytoene (R04218, EC 2.5.1.32). Catalysed by 15-cis-phytoene synthase: SKP52_02265.
Step 3: 15-cis-Phytoene <=> 15,9'-dicis-Phytofluene. Reaction R09653. No gene is listed for this step.
Step 4: 15,9'-dicis-Phytofluene <=> 9,15,9'-tricis-zeta-Carotene. Reaction R09654. No gene is listed for this step.
Step 5: 9,15,9'-tricis-zeta-Carotene <=> 9,9'-dicis-zeta-Carotene. Reaction R09655. No gene is listed for this step.
Step 6: 9,9'-dicis-zeta-Carotene <=> 7,9,9'-tricis-Neurosporene. Reaction R09656. No gene is listed for this step.
Step 7: 7,9,9'-tricis-Neurosporene <=> 7,9,7',9'-tetracis-Lycopene. Reaction R09658. No gene is listed for this step.
Step 8: 7,9,7',9'-tetracis-Lycopene <=> Lycopene. Reaction R07512. No gene is listed for this step.
Step 9: From the product of step 2: 15-cis-Phytoene <=> all-trans-Phytofluene. 15-cis-Phytoene + Acceptor <=> all-trans-Phytofluene + Reduced acceptor (R09692, EC 1.3.99.28, 1.3.99.29, 1.3.99.31). Catalysed by phytoene desaturase: crtI (SKP52_02255).
Step 10: all-trans-Phytofluene <=> all-trans-zeta-Carotene. all-trans-Phytofluene + Acceptor <=> all-trans-zeta-Carotene + Reduced acceptor (R04787, EC 1.3.99.28, 1.3.99.29, 1.3.99.31). Catalysed by phytoene desaturase: crtI.
Step 11: all-trans-zeta-Carotene <=> all-trans-Neurosporene. all-trans-zeta-Carotene + Reduced acceptor + Oxygen <=> all-trans-Neurosporene + 2 H2O + Acceptor (R04798, EC 1.3.99.26, 1.3.99.28, 1.3.99.31). Catalysed by phytoene desaturase: crtI.
Step 12: all-trans-Neurosporene <=> Lycopene. all-trans-Neurosporene + Reduced acceptor + Oxygen <=> Lycopene + Acceptor + 2 H2O (R04800, EC 1.3.99.26, 1.3.99.31). Catalysed by phytoene desaturase: crtI.

## Leucine biosynthesis, 2-oxoisovalerate => 2-oxoisocaproate (module M00432, complete in this genome)
Step 1: 3-Methyl-2-oxobutanoic acid + Acetyl-CoA <=> alpha-Isopropylmalate. alpha-Isopropylmalate + CoA <=> Acetyl-CoA + 3-Methyl-2-oxobutanoic acid + H2O (R01213, EC 2.3.3.13). Catalysed by 2-isopropylmalate synthase: leuA (SKP52_12185).
Step 2: alpha-Isopropylmalate <=> (2R,3S)-3-Isopropylmalate. alpha-Isopropylmalate <=> 2-Isopropylmaleate + H2O (R03968, EC 4.2.1.33). Catalysed by 3-isopropylmalate/(R)-2-methylmalate dehydratase large subunit: leuC1 (SKP52_06020), leuC2 (SKP52_17375); 3-isopropylmalate/(R)-2-methylmalate dehydratase small subunit: leuD1 (SKP52_06025), leuD2 (SKP52_17380). Then: (2R,3S)-3-Isopropylmalate <=> 2-Isopropylmaleate + H2O (R04001, EC 4.2.1.33). Catalysed by 3-isopropylmalate/(R)-2-methylmalate dehydratase large subunit: leuC1, leuC2; 3-isopropylmalate/(R)-2-methylmalate dehydratase small subunit: leuD1, leuD2.
Step 3: (2R,3S)-3-Isopropylmalate => 4-Methyl-2-oxopentanoate. (2R,3S)-3-Isopropylmalate + NAD+ <=> (2S)-2-Isopropyl-3-oxosuccinate + NADH + H+ (R04426, EC 1.1.1.85). Catalysed by 3-isopropylmalate dehydrogenase: leuB (SKP52_09815). Then: 4-Methyl-2-oxopentanoate + CO2 <=> (2S)-2-Isopropyl-3-oxosuccinate (R01652). Non-enzymatic.

## Zeaxanthin biosynthesis, lycopene => beta-carotene => zeaxanthin (module M01045, complete in this genome)
Step 1: Lycopene <=> gamma-Carotene (R05341, EC 5.5.1.19). Catalysed by lycopene beta-cyclase: SKP52_02250.
Step 2: gamma-Carotene <=> beta-Carotene (R03824, EC 5.5.1.19). Catalysed by lycopene beta-cyclase: SKP52_02250.
Step 3: beta-Carotene <=> beta-Cryptoxanthin. beta-Carotene + 2 Reduced ferredoxin + H+ + Oxygen <=> beta-Cryptoxanthin + 2 Oxidized ferredoxin + H2O (R07558, EC 1.14.15.24). Catalysed by beta-carotene 3-hydroxylase: SKP52_17370.
Step 4: beta-Cryptoxanthin <=> Zeaxanthin. beta-Cryptoxanthin + 2 Reduced ferredoxin + H+ + Oxygen <=> Zeaxanthin + 2 Oxidized ferredoxin + H2O (R07559, EC 1.14.15.24). Catalysed by beta-carotene 3-hydroxylase: SKP52_17370.

## Cysteine biosynthesis, serine => cysteine (module M00021, complete in this genome)
Step 1: L-Serine <=> O-Acetyl-L-serine. L-Serine + Acetyl-CoA <=> O-Acetyl-L-serine + CoA (R00586, EC 2.3.1.30). Catalysed by serine O-acetyltransferase: SKP52_07210, SKP52_15985.
Step 2: O-Acetyl-L-serine + Hydrogen sulfide <=> L-Cysteine. O-Acetyl-L-serine + Hydrogen sulfide <=> L-Cysteine + Acetate (R00897, EC 2.5.1.47). Catalysed by cysteine synthase: cysK (SKP52_10225), cysB (SKP52_14865).

## Heme biosynthesis, plants and bacteria, glutamate => heme (module M00121, partly present)
Step 1: L-Glutamate <=> L-Glutamyl-tRNA(Glu). tRNA(Glu) + L-Glutamate + ATP <=> L-Glutamyl-tRNA(Glu) + Diphosphate + AMP (R05578, EC 6.1.1.17). Catalysed by glutamyl-tRNA synthetase: gltX1 (SKP52_09275), gltX2 (SKP52_21120).
Step 2: L-Glutamyl-tRNA(Glu) <=> (S)-4-Amino-5-oxopentanoate. Reaction R04109. No gene is listed for this step.
Step 3: (S)-4-Amino-5-oxopentanoate <=> 5-Aminolevulinate. 5-Aminolevulinate <=> (S)-4-Amino-5-oxopentanoate (R02272, EC 5.4.3.8). Catalysed by glutamate-1-semialdehyde 2,1-aminomutase: SKP52_09550.
Step 4: 5-Aminolevulinate <=> Porphobilinogen. 2 5-Aminolevulinate <=> Porphobilinogen + 2 H2O (R00036, EC 4.2.1.24). Catalysed by porphobilinogen synthase: hemB (SKP52_18255).
Step 5: Porphobilinogen <=> Hydroxymethylbilane. 4 Porphobilinogen + H2O <=> Hydroxymethylbilane + 4 Ammonia (R00084, EC 2.5.1.61). Catalysed by hydroxymethylbilane synthase: hemC (SKP52_20625).
Step 6: Hydroxymethylbilane <=> Uroporphyrinogen III. Hydroxymethylbilane <=> Uroporphyrinogen III + H2O (R03165, EC 4.2.1.75). Catalysed by uroporphyrinogen-III synthase: SKP52_20620.
Step 7: Uroporphyrinogen III <=> Coproporphyrinogen III. Uroporphyrinogen III <=> Coproporphyrinogen III + 4 CO2 (R03197, EC 4.1.1.37). Catalysed by uroporphyrinogen decarboxylase: hemE (SKP52_20790).
Step 8: Coproporphyrinogen III <=> Protoporphyrinogen IX. Coproporphyrinogen III + Oxygen <=> Protoporphyrinogen IX + 2 CO2 + 2 H2O (R03220, EC 1.3.3.3). Catalysed by coproporphyrinogen III oxidase: hemF (SKP52_07760). Alternatively: Coproporphyrinogen III + 2 S-Adenosyl-L-methionine <=> Protoporphyrinogen IX + 2 CO2 + 2 L-Methionine + 2 5'-Deoxyadenosine (R06895, EC 1.3.98.3). Catalysed by oxygen-independent coproporphyrinogen III oxidase: SKP52_05755, SKP52_22610.
Step 9: Protoporphyrinogen IX => Protoporphyrin. Protoporphyrinogen IX + 3 Acceptor <=> Protoporphyrin + 3 Reduced acceptor (R12605, EC 1.3.99.-). Catalysed by protoporphyrinogen IX oxidase: SKP52_20785.
Step 10: Protoporphyrin <=> Heme. Protoporphyrin + Fe2+ <=> Heme + 2 H+ (R00310, EC 4.98.1.1). Catalysed by protoporphyrin/coproporphyrin ferrochelatase: hemH (SKP52_00470).

## Riboflavin biosynthesis, plants and bacteria, GTP => riboflavin/FMN/FAD (module M00125, partly present)
Step 1: GTP <=> 2,5-Diamino-6-(5-phospho-D-ribosylamino)pyrimidin-4(3H)-one. GTP + 4 H2O <=> Formate + 2,5-Diamino-6-(5-phospho-D-ribosylamino)pyrimidin-4(3H)-one + 2 Orthophosphate (R00425, EC 3.5.4.25). Catalysed by GTP cyclohydrolase II: SKP52_22045; 3,4-dihydroxy 2-butanone 4-phosphate synthase / GTP cyclohydrolase II: ribB (SKP52_21280).
Step 2: 2,5-Diamino-6-(5-phospho-D-ribosylamino)pyrimidin-4(3H)-one <=> 5-Amino-6-(5'-phosphoribosylamino)uracil. 2,5-Diamino-6-(5-phospho-D-ribosylamino)pyrimidin-4(3H)-one + H2O <=> 5-Amino-6-(5'-phosphoribosylamino)uracil + Ammonia (R03459, EC 3.5.4.26). Catalysed by diaminohydroxyphosphoribosylaminopyrimidine deaminase / 5-amino-6-(5-phosphoribosylamino)uracil reductase: SKP52_21225.
Step 3: 5-Amino-6-(5'-phosphoribosylamino)uracil <=> 5-Amino-6-(5'-phospho-D-ribitylamino)uracil. 5-Amino-6-(5'-phospho-D-ribitylamino)uracil + NADP+ <=> 5-Amino-6-(5'-phosphoribosylamino)uracil + NADPH + H+ (R03458, EC 1.1.1.193). Catalysed by diaminohydroxyphosphoribosylaminopyrimidine deaminase / 5-amino-6-(5-phosphoribosylamino)uracil reductase: SKP52_21225.
Step 4: 5-Amino-6-(5'-phospho-D-ribitylamino)uracil <=> 5-Amino-6-(1-D-ribitylamino)uracil. Reaction R07280. No gene is listed for this step.
Step 5: New starting compound: D-Ribulose 5-phosphate <=> L-3,4-Dihydroxybutan-2-one 4-phosphate. D-Ribulose 5-phosphate <=> L-3,4-Dihydroxybutan-2-one 4-phosphate + Formate (R07281, EC 4.1.99.12). Catalysed by 3,4-dihydroxy 2-butanone 4-phosphate synthase / GTP cyclohydrolase II: ribB.
Step 6: 5-Amino-6-(1-D-ribitylamino)uracil + L-3,4-Dihydroxybutan-2-one 4-phosphate <=> 6,7-Dimethyl-8-(D-ribityl)lumazine. 5-Amino-6-(1-D-ribitylamino)uracil + L-3,4-Dihydroxybutan-2-one 4-phosphate <=> 6,7-Dimethyl-8-(D-ribityl)lumazine + 2 H2O + Orthophosphate (R04457, EC 2.5.1.78). Catalysed by 6,7-dimethyl-8-ribityllumazine synthase: ribH (SKP52_21275).
Step 7: 6,7-Dimethyl-8-(D-ribityl)lumazine <=> Riboflavin. 2 6,7-Dimethyl-8-(D-ribityl)lumazine <=> Riboflavin + 5-Amino-6-(1-D-ribitylamino)uracil (R00066, EC 2.5.1.9). Catalysed by riboflavin synthase: SKP52_21230.
Step 8: Riboflavin <=> FMN. ATP + Riboflavin <=> ADP + FMN (R00549, EC 2.7.1.26). Catalysed by riboflavin kinase / FMN adenylyltransferase: SKP52_19010.
Step 9: FMN <=> FAD. ATP + FMN <=> Diphosphate + FAD (R00161, EC 2.7.7.2). Catalysed by riboflavin kinase / FMN adenylyltransferase: SKP52_19010.

## C5 isoprenoid biosynthesis, non-mevalonate pathway (module M00096, partly present)
Step 1: D-Glyceraldehyde 3-phosphate + Pyruvate <=> 1-Deoxy-D-xylulose 5-phosphate. Pyruvate + D-Glyceraldehyde 3-phosphate <=> 1-Deoxy-D-xylulose 5-phosphate + CO2 (R05636, EC 2.2.1.7). Catalysed by 1-deoxy-D-xylulose-5-phosphate synthase: dxs (SKP52_19035).
Step 2: 1-Deoxy-D-xylulose 5-phosphate <=> 2-C-Methyl-D-erythritol 4-phosphate. 2-C-Methyl-D-erythritol 4-phosphate + NADP+ <=> 1-Deoxy-D-xylulose 5-phosphate + NADPH + H+ (R05688, EC 1.1.1.267). Catalysed by 1-deoxy-D-xylulose-5-phosphate reductoisomerase: dxr (SKP52_15315).
Step 3: 2-C-Methyl-D-erythritol 4-phosphate <=> 4-(Cytidine 5'-diphospho)-2-C-methyl-D-erythritol. 2-C-Methyl-D-erythritol 4-phosphate + CTP <=> 4-(Cytidine 5'-diphospho)-2-C-methyl-D-erythritol + Diphosphate (R05633, EC 2.7.7.60). Catalysed by 2-C-methyl-D-erythritol 4-phosphate cytidylyltransferase / 2-C-methyl-D-erythritol 2,4-cyclodiphosphate synthase: ispDF (SKP52_08675).
Step 4: 4-(Cytidine 5'-diphospho)-2-C-methyl-D-erythritol <=> 2-Phospho-4-(cytidine 5'-diphospho)-2-C-methyl-D-erythritol. 4-(Cytidine 5'-diphospho)-2-C-methyl-D-erythritol + ATP <=> 2-Phospho-4-(cytidine 5'-diphospho)-2-C-methyl-D-erythritol + ADP (R05634, EC 2.7.1.148). Catalysed by 4-diphosphocytidyl-2-C-methyl-D-erythritol kinase: ispE (SKP52_09140).
Step 5: 2-Phospho-4-(cytidine 5'-diphospho)-2-C-methyl-D-erythritol <=> 2-C-Methyl-D-erythritol 2,4-cyclodiphosphate. 2-Phospho-4-(cytidine 5'-diphospho)-2-C-methyl-D-erythritol <=> 2-C-Methyl-D-erythritol 2,4-cyclodiphosphate + CMP (R05637, EC 4.6.1.12). Catalysed by 2-C-methyl-D-erythritol 4-phosphate cytidylyltransferase / 2-C-methyl-D-erythritol 2,4-cyclodiphosphate synthase: ispDF.
Step 6: 2-C-Methyl-D-erythritol 2,4-cyclodiphosphate <=> 1-Hydroxy-2-methyl-2-butenyl 4-diphosphate. 2-C-Methyl-D-erythritol 2,4-cyclodiphosphate + 2 Reduced ferredoxin <=> 1-Hydroxy-2-methyl-2-butenyl 4-diphosphate + H2O + 2 Oxidized ferredoxin (R08689, EC 1.17.7.1). Catalysed by (E)-4-hydroxy-3-methylbut-2-enyl-diphosphate synthase: ispG (SKP52_16565). Alternatively: 1-Hydroxy-2-methyl-2-butenyl 4-diphosphate + H2O + Oxidized flavodoxin <=> 2-C-Methyl-D-erythritol 2,4-cyclodiphosphate + Reduced flavodoxin (R10859, EC 1.17.7.3). Catalysed by (E)-4-hydroxy-3-methylbut-2-enyl-diphosphate synthase: ispG.
Step 7: 1-Hydroxy-2-methyl-2-butenyl 4-diphosphate <=> Isopentenyl diphosphate. 1-Hydroxy-2-methyl-2-butenyl 4-diphosphate + 2 Reduced ferredoxin + 2 H+ <=> Isopentenyl diphosphate + 2 Oxidized ferredoxin + H2O (R05884, EC 1.17.7.4). Catalysed by 4-hydroxy-3-methylbut-2-en-1-yl diphosphate reductase: ispH (SKP52_09450).
Step 8: Isopentenyl diphosphate <=> Dimethylallyl diphosphate. Reaction R01123. No gene is listed for this step.

## Lysine biosynthesis, DAP aminotransferase pathway, aspartate => lysine (module M00527, partly present)
Step 1: L-Aspartate <=> 4-Phospho-L-aspartate. Reaction R00480 (lysC, SKP52_15810), as in step 1 of module M00018.
Step 2: 4-Phospho-L-aspartate <=> L-Aspartate 4-semialdehyde. Reaction R02291 (asd), as in step 2 of module M00018.
Step 3: L-Aspartate 4-semialdehyde <=> (2S,4S)-4-Hydroxy-2,3,4,5-tetrahydrodipicolinate. L-Aspartate 4-semialdehyde + Pyruvate <=> (2S,4S)-4-Hydroxy-2,3,4,5-tetrahydrodipicolinate + H2O (R10147, EC 4.3.3.7). Catalysed by 4-hydroxy-tetrahydrodipicolinate synthase: dapA (SKP52_12480).
Step 4: (2S,4S)-4-Hydroxy-2,3,4,5-tetrahydrodipicolinate <=> 2,3,4,5-Tetrahydrodipicolinate. 2,3,4,5-Tetrahydrodipicolinate + NAD+ + H2O <=> (2S,4S)-4-Hydroxy-2,3,4,5-tetrahydrodipicolinate + NADH + H+ (R04198, EC 1.17.1.8). Catalysed by 4-hydroxy-tetrahydrodipicolinate reductase: dapB (SKP52_23530). Alternatively: 2,3,4,5-Tetrahydrodipicolinate + NADP+ + H2O <=> (2S,4S)-4-Hydroxy-2,3,4,5-tetrahydrodipicolinate + NADPH + H+ (R04199, EC 1.17.1.8). Catalysed by 4-hydroxy-tetrahydrodipicolinate reductase: dapB.
Step 5: 2,3,4,5-Tetrahydrodipicolinate <=> LL-2,6-Diaminoheptanedioate. Reaction R07613. No gene is listed for this step.
Step 6: LL-2,6-Diaminoheptanedioate <=> meso-2,6-Diaminoheptanedioate (R02735, EC 5.1.1.7). Catalysed by diaminopimelate epimerase: dapF (SKP52_18220).
Step 7: meso-2,6-Diaminoheptanedioate <=> L-Lysine. meso-2,6-Diaminoheptanedioate <=> L-Lysine + CO2 (R00451, EC 4.1.1.20). Catalysed by diaminopimelate decarboxylase: SKP52_15150, lysA (SKP52_16765).

## Siroheme biosynthesis, glutamyl-tRNA => siroheme (module M00846, partly present)
Step 1: L-Glutamyl-tRNA(Glu) <=> (S)-4-Amino-5-oxopentanoate. Reaction R04109. No gene is listed for this step.
Step 2: (S)-4-Amino-5-oxopentanoate <=> 5-Aminolevulinate. Reaction R02272 (SKP52_09550), as in step 3 of module M00121.
Step 3: 5-Aminolevulinate <=> Porphobilinogen. Reaction R00036 (hemB), as in step 4 of module M00121.
Step 4: Porphobilinogen <=> Hydroxymethylbilane. Reaction R00084 (hemC), as in step 5 of module M00121.
Step 5: Hydroxymethylbilane <=> Uroporphyrinogen III. Reaction R03165 (SKP52_20620), as in step 6 of module M00121.
Step 6: Uroporphyrinogen III <=> Precorrin 2. 2 S-Adenosyl-L-methionine + Uroporphyrinogen III <=> 2 S-Adenosyl-L-homocysteine + Precorrin 2 (R03194, EC 2.1.1.107). Catalysed by uroporphyrin-III C-methyltransferase / precorrin-2 dehydrogenase / sirohydrochlorin ferrochelatase: SKP52_16760; uroporphyrin-III C-methyltransferase: cysG (SKP52_11205).
Step 7: Precorrin 2 <=> Sirohydrochlorin. Precorrin 2 + NAD+ <=> Sirohydrochlorin + NADH + H+ (R03947, EC 1.3.1.76). Catalysed by uroporphyrin-III C-methyltransferase / precorrin-2 dehydrogenase / sirohydrochlorin ferrochelatase: SKP52_16760.
Step 8: Sirohydrochlorin <=> Siroheme. Siroheme + 2 H+ <=> Fe2+ + Sirohydrochlorin (R02864, EC 4.99.1.4). Catalysed by uroporphyrin-III C-methyltransferase / precorrin-2 dehydrogenase / sirohydrochlorin ferrochelatase: SKP52_16760.

## Ubiquinone biosynthesis, prokaryotes, chorismate (+ polyprenyl-PP) => ubiquinol (module M00117, partly present)
Step 1: Chorismate <=> 4-Hydroxybenzoate. Reaction R01302. No gene is listed for this step.
Step 2: 4-Hydroxybenzoate + all-trans-Polyprenyl diphosphate <=> 4-Hydroxy-3-polyprenylbenzoate. all-trans-Polyprenyl diphosphate + 4-Hydroxybenzoate <=> 4-Hydroxy-3-polyprenylbenzoate + Diphosphate (R05000, EC 2.5.1.39). Catalysed by 4-hydroxybenzoate polyprenyltransferase: ubiA (SKP52_00220).
Step 3: 4-Hydroxy-3-polyprenylbenzoate <=> 2-Polyprenylphenol. Reaction R04985. No gene is listed for this step.
Step 4: 2-Polyprenylphenol <=> 2-Polyprenyl-6-hydroxyphenol. Reaction R08768. No gene is listed for this step.
